S. cerevisiae iND750 (saragcorreia/consensus_tsmm): Arabinose Metabolism
Organism: Saccharomyces cerevisiae S288C
3 reactions and 2 genes.

- D-Arabinose + Nicotinamide adenine dinucleotide → D-Arabinono-1,4-lactone + H+ + Nicotinamide adenine dinucleotide - reduced in the cytosol. D-arabinose 1-dehydrogenase (NAD) (EC 1.1.1.117), encoded by ARA1.
- D-Arabinose + Nicotinamide adenine dinucleotide phosphate → D-Arabinono-1,4-lactone + H+ + Nicotinamide adenine dinucleotide phosphate - reduced in the cytosol. D-arabinose 1-dehydrogenase (NADP) (EC 1.1.1.117), encoded by ARA1.
- L-Arabinose + H+ + Nicotinamide adenine dinucleotide phosphate - reduced → L-Arabinitol + Nicotinamide adenine dinucleotide phosphate in the cytosol. arabinose reductase (EC 1.1.1.21), encoded by GRE3.